Cardiolipin Biosynthesis CL(14:1(9Z)/14:1(9Z)/16:1(11Z)/18:0) (SMP0009751, PW010609)

Organism: Saccharomyces cerevisiae
Category: Metabolite Pathway / Metabolic

Reactions
1. Hydrogen Ion + Glycerone phosphate + NADPH => NADP + Glycerol 3-phosphate
2. (2E)-Hexadecenoyl-CoA + Glycerol 3-phosphate => Coenzyme A + 1-palmitoylglycerol 3-phosphate; enzyme: Glycerol-3-phosphate O-acyltransferase (GPT2, SCT1)
3. Palmityl-CoA + 1-palmitoylglycerol 3-phosphate => Coenzyme A + PA(14:1(9Z)/14:1(9Z)); enzyme: oleoyl-CoA: lysophosphatidate acyltransferase (LOA1, ALE1, TGL4, SLC1, TGL5)
4. Transport: PA(14:1(9Z)/14:1(9Z)) [Mitochondrial Outer Membrane] => PA(14:1(9Z)/14:1(9Z)) [Inner Membrane]; transporter: Ups1/Mdm35p heterodimer (UPS1, MDM35)
5. Transport: PA(14:1(9Z)/14:1(9Z)) [Endoplasmic Reticulum] => PA(14:1(9Z)/14:1(9Z)) [Mitochondrial Outer Membrane]; transporter: ERMES COMPLEX (MMM1, MDM12, MDM10, MDM34)
6. Cytidine triphosphate + Hydrogen Ion + PA(14:1(9Z)/14:1(9Z)) => CDP-DG(14:1(9Z)/14:1(9Z)) + Pyrophosphate; enzyme: Phosphatidate cytidylyltransferase (CDS1, TAM41); EC 2.7.7.41
7. CDP-DG(14:1(9Z)/14:1(9Z)) + Glycerol 3-phosphate => Cytidine monophosphate + PGP(16:0/16:0) + Hydrogen Ion; enzyme: CDP-diacylglycerol--glycerol-3-phosphate 3-phosphatidyltransferase (PGS1); EC 2.7.8.5
8. Water + PGP(16:0/16:0) => PG(16:0/16:0) + Phosphate; enzyme: Phosphatidylglycerophosphatase GEP4, mitochondrial (GEP4); EC 3.1.3.27
9. CDP-DG(16:1(11Z)/18:0) + PG(16:0/16:0) => Cytidine monophosphate + Hydrogen Ion + CL(14:1(9Z)/14:1(9Z)/16:1(11Z)/18:0); enzyme: Cardiolipin synthase (CMP-forming) (CRD1); EC 2.7.8.41
10. CL(14:1(9Z)/14:1(9Z)/16:1(11Z)/18:0) => CL(14:1(9Z)/14:1(9Z)/16:1(11Z)/18:0) (the change is not specified)
11. CL(14:1(9Z)/14:1(9Z)/16:1(11Z)/18:0) => 1-MLCL(0:0/16:0/16:0/16:0); enzyme: lipase Cldp1 (CENPK1137D_3078)
12. 1-MLCL(0:0/16:0/16:0/16:0) => 2-MLCL(16:0/16:0/16:0/0:0)
13. 2-MLCL(16:0/16:0/16:0/0:0) => 2-MLCL(16:0/16:0/16:0/0:0) (the change is not specified)
14. 2-MLCL(16:0/16:0/16:0/0:0) => CL(14:1(9Z)/14:1(9Z)/16:1(11Z)/18:0); enzyme: transacylase Taz1p (CENPK1137D_1833)

Proteins
Glycerol-3-phosphate O-acyltransferase 2 (GPT2, P36148); Glycerol-3-phosphate O-acyltransferase 1 (SCT1, P32784); acyl-CoA:lyso-phospholipid acyltransferase (ALE1, Q08548); Probable 1-acyl-sn-glycerol-3-phosphate acyltransferase (SLC1, P33333); Lipase 4 (TGL4, P36165); Lysophosphatidic acid:oleoyl-CoA acyltransferase 1 (LOA1, Q06508); Lipase 5 (TGL5, Q12043); CDP-diacylglycerol--glycerol-3-phosphate 3-phosphatidyltransferase (PGS1, P25578); Phosphatidate cytidylyltransferase, mitochondrial (TAM41, P53230); Phosphatidylglycerophosphatase GEP4, mitochondrial (GEP4, P38812); Protein UPS1, mitochondrial (UPS1, Q05776); Mitochondrial distribution and morphology protein 34 (MDM34, P53083); Phosphatidate cytidylyltransferase (CDS1, P38221); Mitochondrial distribution and morphology protein 35 (MDM35, O60200); Maintenance of mitochondrial morphology protein 1 (MMM1, P41800); Mitochondrial distribution and morphology protein 10 (MDM10, P18409); Mitochondrial distribution and morphology protein 12 (MDM12, Q92328); Cardiolipin synthase (CMP-forming) (CRD1, Q07560); lipase Cldp1 (CENPK1137D_3078, N1P9W4); transacylase Taz1p (CENPK1137D_1833, N1NWI7)

Metabolites
(2E)-Hexadecenoyl-CoA; 1-MLCL(0:0/16:0/16:0/16:0); 1-palmitoylglycerol 3-phosphate; 2-MLCL(16:0/16:0/16:0/0:0); CDP-DG(14:1(9Z)/14:1(9Z)); CDP-DG(16:1(11Z)/18:0); CL(14:1(9Z)/14:1(9Z)/16:1(11Z)/18:0); Coenzyme A; Cytidine monophosphate; Cytidine triphosphate; Glycerol 3-phosphate; Glycerone phosphate; Hydrogen Ion; NADP; NADPH; PA(14:1(9Z)/14:1(9Z)); PG(16:0/16:0); PGP(16:0/16:0); Palmityl-CoA; Phosphate; Pyrophosphate; Water

Summary
The biosynthesis of cardiolipin (CL) begins in the endoplasmic reticulum. Glycerone phosphate interacts with an NADPH resulting in the release of NADP and glycerol 3-phosphate. Glycerol 3-phosphate reacts with glycerol-3-phosphate O-acyltransferase resulting in the release of 1-acyl-sn-glycerol 3-phosphate (lysophosphatidic acid or LysoPA). The resulting compound reacts with an acyl-CoA via lysophosphatidate acyltransferase, resulting in the release of a phosphatidic acid (PA or 1,2-diacyl-sn-glycerol 3-phosphate). Phosphatidic acid is transported to the mitochondrial outer membrane. Once in, it gets transported into the mitochondrial inner membrane. The phosphatidic acid reacts with cytidine triphosphate through a phosphatidate cytidyltransferase resulting in the release of a CDP-diacylglycerol (CDP-DG). The resulting compound reacts with a glycerol 3-phosphate through a CDP-diacylglycerol-glycerol-3-phosphate 3-phosphatidyltransferase resulting in the release of cytidine monophosphate and phosphatidylglycerophosphate (PGP). PGP reacts with phosphatidylglycerophosphatase GEP4 resulting in the release of phosphatidylglycerol (PG). PG reacts with a CDP-DG through a cardiolipin synthase resulting in the release of CL and cytidine monophosphate. Cardiolipin remodelling begins with the removal of an acyl chain to form 1-monolysocardiolipin (1-MLCL) via the lipase Cld1p. This is followed by the enzyme Taz1p transferring an acyl chain from a phospholipid (e.g. phosphatidylcholine) to reform cardiolipin.

References
PMID 8196651, PMID 7961476, PMID 15210723, PMID 7476212, PMID 8789261, PMID 9169874, PMID 11544256, PMID 8196765, PMID 24374639, PMID 7608137, PMID 1332308, PMID 8972579, PMID 8203164